One subsystem of 158879.11 (emmamglass/PATHGENN), a genome-scale metabolic model of Staphylococcus aureus subsp. aureus N315: 33 reactions and 41 genes.
The model file names no subsystems; reactions are grouped by the subsystem or pathway that their identifiers have in BiGG, VMH, KEGG or MetaCyc, so a group may be only a fragment of its pathway.
Gene identifiers with a prefix, such as osi:DLJ48_06215, appear to be sequence matches in KEGG and can belong to other species.

reaction | equation | compartment | EC | gene rule | PMID
Acetyl-Coa:Putrescine N-Acetyltransferase | Acetyl-CoA + Putrescine => N-Acetylputrescine + CoA + H+ | cytosol | 2.3.1.57 | osi:DLJ48_06215 or ssp:SSP1903 or bcu:BCAH820_3210 or bamn:BASU_0552 | -
N4-Acetylaminobutanal:NAD+ oxidoreductase | N4-Acetylaminobutanal + H2O + NAD <=> 4-Acetamidobutanoate + NADH + 2 H+ | cytosol | 1.2.1.3 | sau:SA1736 or sau:SA1924 or sau:SA0162 | -
4-Aminobutyraldehyde:NAD+ oxidoreductase | 4-Aminobutanal + H2O + NADP <=> GABA + NADPH + 2 H+ | cytosol | 1.2.1.3 | sau:SA1736 or sau:SA1924 or sau:SA0162 | -
1-pyrroline dehydrogenase | H2O + NAD + 4-Aminobutanal <=> NADH + 2 H+ + GABA | cytosol | 1.2.1.-, 1.2.1.19, 1.2.1.3 | sau:SA1736 or sau:SA1924 or sau:SA0162 | -
4-Guanidinobutanamide amidohydrolase | 4-Guanidinobutanamide + H2O => 4-Guanidinobutanoate + NH3 | cytosol | 3.5.1.4 | lagg:B0E33_10030 or vei:Veis_0353 | -
L-erythro-4-Hydroxyglutamate:2-oxoglutarate aminotransferase | (2S,4R)-2-amino-4-hydroxypentanedioate + 2-Oxoglutarate <=> (2R)-2-hydroxy-4-oxopentanedioate + L-Glutamate | cytosol | 2.6.1.1, 2.6.1.23 | tphg:FUT81_09625 | -
L-Ornithine:2-oxo-acid aminotransferase | Ornithine + 2-Oxoglutarate <=> L-Glutamate5-semialdehyde + L-Glutamate | cytosol | 2.6.1.13 | sau:SA0179 or sau:SA0818 | -
Amino-Acid N-Acetyltransferase | Acetyl-CoA + L-Glutamate => CoA + H+ + N-Acetyl-L-glutamate | cytosol | 2.3.1.1 | rhoz:GXP67_11135 or psuu:Psuf_024680 or ade:Adeh_1022 or sau:SA0177 | -
ACETYLGLUTKIN-RXN | N-Acetyl-L-glutamate + ATP <=> n-acetylglutamyl-phosphate + ADP | cytosol | 2.7.2.8 | sau:SA0176 | -
N-Acetyl-G-Glutamyl-Phosphate Reductase, Irreversible, Mitochondrial | NADPH + H+ + n-acetylglutamyl-phosphate <=> 2-Acetamido-5-oxopentanoate + NADP + Phosphate | cytosol | 1.2.1.38 | saut:SAI1T1_2001340 | -
2-N-acetyl-L-ornithine:L-glutamate N-acetyltransferase | N-Acetylornithine + L-Glutamate <=> Ornithine + N-Acetyl-L-glutamate | cytosol | 2.3.1.35 | sau:SA0177 | -
L-Ornithine Ammonia-Lyase (Cyclizing; L-Proline-Forming) | Ornithine => L-Proline + NH3 | cytosol | 4.3.1.12 | car:cauri_1343 | -
Proline Racemase | L-Proline => D-Proline | cytosol | 5.1.1.4 | hdi:HDIA_0807 | -
1-pyrroline-5-carboxylate reductase | NADP + L-Proline <=> NADPH + 2 H+ + 1-Pyrroline-5-carboxylate | cytosol | 1.5.1.2 | aka:TKWG_11425 or sad:SAAV_1493 or fpla:A4U99_07255 | -
1-pyrroline-5-carboxylate reductase | NAD + L-Proline <=> NADH + 2 H+ + 1-Pyrroline-5-carboxylate | cytosol | 1.5.1.2 | aka:TKWG_11425 or sad:SAAV_1493 or fpla:A4U99_07255 | -
ARGINASE-RXN | H2O + L-Arginine <=> Ornithine + Urea | cytosol | 3.5.3.1 | sau:SA1968 | -
Carbamoyl-phosphate:L-ornithine carbamoyltransferase | Ornithine + Carbamoylphosphate => Phosphate + H+ + Citrulline | cytosol | 2.1.3.3 | sau:SA2427 or sau:SA1012 | -
N-(omega)-Hydroxyarginine,NADPH:oxygen oxidoreductase(nitric-oxide-forming) | 2 N-(omega)-Hydroxyarginine + NADPH + 2 O2 <=> 2 H2O + NADP + H+ + 2 Citrulline + 2 NO | cytosol | 1.14.13.165, 1.14.13.39 | toq:HCG51_05865 | -
Urea:carbon-dioxide ligase (ADP-forming) | ATP + Urea + H2CO3 <=> ADP + Phosphate + H+ + Allophanate | cytosol | 6.3.4.6 | thw:BMG03_12635 | -
Urea-1-carboxylate amidohydrolase | Allophanate + H2O + 3 H+ => 2 CO2 + 2 NH3 | cytosol | 3.5.1.54 | rle:pRL100433 or psb:Psyr_2720 or ndp:E2C04_14660 or acb:A1S_1269 | -
L-Glutamate 5-semialdehyde:NAD+ oxidoreductase | H2O + NAD + L-Glutamate5-semialdehyde <=> NADH + L-Glutamate + 2 H+ | cytosol | 1.2.1.88, 1.5.1.12 | let:O77CONTIG1_03057 or sau:SA2341 | -
ARGININE-DEIMINASE-RXN | H2O + L-Arginine => Citrulline + NH3 | cytosol | 3.5.3.6 | sau:SA2428 | -
L-Arginine,NADPH:oxygen oxidoreductase (nitric-oxide-forming) | 3 NADPH + 4 O2 + 2 L-Arginine + H+ => 2 NO + 4 H2O + 3 NADP + 2 Citrulline | cytosol | 1.14.13.39 | toq:HCG51_05865 | -
L-Arginine,Nadph:Oxygen Oxidoreductase (N-(Omega)-Hydroxyarginine-Forming) | NADPH + O2 + L-Arginine + H+ => H2O + NADP + N-(omega)-Hydroxyarginine | cytosol | 1.14.13.39 | toq:HCG51_05865 | -
Creatinine amidohydrolase | Creatinine + H2O <=> Creatine | cytosol | 3.5.2.10 | crs:FQB35_12790 | -
rxn05124 | gamma-L-Glutamylputrescine + H2O + O2 => gamma-glutamyl-gamma-butyraldehyde + NH3 + H2O2 | cytosol | 1.4.3.-, 1.4.3.M3 | bac:BamMC406_5161 | -
HPROa | trans-4-Hydroxy-L-proline + NAD <=> 3-Hydroxy-L-1-pyrroline-5-carboxylate + NADH + 2 H+ | cytosol | 1.5.1.2 | aka:TKWG_11425 or sad:SAAV_1493 or fpla:A4U99_07255 | -
L-hydroxyproline dehydrogenase (NADP) | NADP + trans-4-Hydroxy-L-proline <=> NADPH + 2 H+ + 3-Hydroxy-L-1-pyrroline-5-carboxylate | cytosol | 1.5.1.2 | aka:TKWG_11425 or sad:SAAV_1493 or fpla:A4U99_07255 | -
D-Aspartate:2-oxoglutarate aminotransferase | D-Aspartate + 4-Hydroxy-2-oxoglutarate <=> Oxaloacetate + 4-Hydroxy-L-glutamate | cytosol | 2.6.1.21 | sau:SA1571 | -
L-erythro-4-Hydroxyglutamate:NAD+ oxidoreductase | 4-Hydroxy-L-glutamate + NADH + 2 H+ <=> L-4-Hydroxyglutamatesemialdehyde + H2O + NAD | cytosol | 1.5.1.12, 1.5.99.8 | let:O77CONTIG1_03057 or sau:SA2341 | -
Atp:L-Arginine Nomega-Phosphotransferase | ATP + L-Arginine <=> Phosphoarginine + ADP + H+ | cytosol | 2.7.3.3 | alp:LPB137_00180 | -
Creatinine iminohydrolase | H2O + H+ + Creatinine <=> N-Methylhydantoin + NH3 | cytosol | 3.5.4.1, 3.5.4.21 | sfa:Sfla_2548 | -
ARGDC | L-Arginine + H+ <=> Agmatine + CO2 | cytosol | 4.1.1.19 | spor:SporoP33_09465 | -

Genes: sau:SA0176, osi:DLJ48_06215, ssp:SSP1903, bcu:BCAH820_3210, bamn:BASU_0552, sau:SA0179, sau:SA0818, sau:SA1736, sau:SA1924, sau:SA0162, lagg:B0E33_10030, vei:Veis_0353, saut:SAI1T1_2001340, tphg:FUT81_09625, sau:SA2428, rhoz:GXP67_11135, psuu:Psuf_024680, ade:Adeh_1022, sau:SA0177, hdi:HDIA_0807, let:O77CONTIG1_03057, sau:SA2341, toq:HCG51_05865, crs:FQB35_12790, bac:BamMC406_5161, rle:pRL100433, psb:Psyr_2720, ndp:E2C04_14660, acb:A1S_1269, aka:TKWG_11425, sad:SAAV_1493, fpla:A4U99_07255, sau:SA1571, car:cauri_1343, sau:SA1968, sau:SA2427, sau:SA1012, thw:BMG03_12635, alp:LPB137_00180, sfa:Sfla_2548, spor:SporoP33_09465

Subsystem: Arginine and proline metabolism